One carbon pool by folate in Lacticaseibacillus paracasei subsp. paracasei
Subsystem of KBase model GCF_000829035.1, a genome-scale metabolic model of Lacticaseibacillus paracasei subsp. paracasei. It holds 8 reactions and 5 genes.
The model file names no subsystems; reactions are grouped by the subsystem or pathway that their identifiers have in BiGG, VMH, KEGG or MetaCyc, so a group may be only a fragment of its pathway.

- NADP + 5-Methyltetrahydrofolate <=> NADPH + H+ + 5-10-Methylenetetrahydrofolate in the cytosol. 5-methyltetrahydrofolate:NADP+ oxidoreductase (EC 1.5.1.20), encoded by LBPC_RS02770. KEGG R01224.
- NADP + 5-10-Methylenetetrahydrofolate <=> NADPH + 5-10-Methenyltetrahydrofolate in the cytosol. 5,10-methylenetetrahydrofolate:NADP+ oxidoreductase (EC 1.5.1.5), encoded by LBPC_RS08080. KEGG R01220.
- H2O + 5-10-Methenyltetrahydrofolate <=> H+ + 10-Formyltetrahydrofolate in the cytosol. 5,10-Methenyltetrahydrofolate 5-hydrolase(decyclizing) (EC 3.5.4.9), encoded by LBPC_RS07195 or LBPC_RS08080. KEGG R01655.
- ATP + Formate + Tetrahydrofolate <=> ADP + Phosphate + 10-Formyltetrahydrofolate in the cytosol. Formate:tetrahydrofolate ligase (ADP-forming) (EC 6.3.4.3), encoded by LBPC_RS07195. KEGG R00943.
- NAD + 5-Methyltetrahydrofolate <=> NADH + H+ + 5-10-Methylenetetrahydrofolate in the cytosol. 5-methyltetrahydrofolate:NAD+ oxidoreductase (EC 1.5.1.20), encoded by LBPC_RS02770. KEGG R07168.
- ATP + 5-Formyltetrahydrofolate => ADP + Phosphate + 5-10-Methenyltetrahydrofolate in the cytosol. 5-Formyltetrahydrofolate cyclo-ligase (ADP-forming) (EC 6.3.3.2), encoded by LBPC_RS03410. KEGG R02301.
- NADP + Tetrahydrofolate <=> NADPH + H+ + Dihydrofolate in the cytosol. 5,6,7,8-Tetrahydrofolate:NADP+ oxidoreductase (EC 1.5.1.3), encoded by LBPC_RS06845. KEGG R00939.
- NADP + Dihydrofolate <=> NADPH + H+ + Folate in the cytosol. Dihydrofolate:NADP+ oxidoreductase (EC 1.5.1.3), encoded by LBPC_RS06845. KEGG R02236.